PWY66-429 in an organism or community that the file does not name
Subsystem of B_wexlerae (DriesClose/Validation-PaRMMoSaHN), a genome-scale metabolic model of an organism or community that the file does not name. It holds 9 reactions and 5 genes.

- H+ + Octanoyl-ACP + Malonyl-acyl-carrierprotein- -> CO2 + 3-oxodecanoyl-acp + ACP in the cytosol. Octanoyl-[acyl-carrier protein]:malonyl-[acyl-carrier-protein] C-acyltransferase (decarboxylating) (EC 2.3.1.179, 2.3.1.41), encoded by KMAKEL_15480 or KMAKEL_19550 or KMAKEL_19555 or KMAKEL_20850.
- Acetyl-CoA + ACP <-> CoA + Acetyl-ACP in the cytosol. acetyl-CoA:[acyl-carrier-protein] S-acetyltransferase (EC 2.3.1.38), encoded by KMAKEL_20850.
- H+ + Malonyl-acyl-carrierprotein- + Acetyl-ACP -> CO2 + Acetoacetyl-ACP + ACP in the cytosol. Acyl-[acyl-carrier-protein]:malonyl-[acyl-carrier-protein] C-acyltransferase (decarboxylating) (EC 2.3.1.179, 2.3.1.41), encoded by KMAKEL_15480 or KMAKEL_19550 or KMAKEL_19555 or KMAKEL_20850.
- Malonyl-CoA + ACP -> CoA + Malonyl-acyl-carrierprotein- in the cytosol. Malonyl-CoA:[acyl-carrier-protein] S-malonyltransferase (EC 2.3.1.39), encoded by KMAKEL_19540 or KMAKEL_20850.
- H+ + Myristoyl-ACP + Malonyl-acyl-carrierprotein- -> CO2 + 3-oxohexadecanoyl-acp + ACP in the cytosol. Tetradecanoyl-[acyl-carrier protein]:malonyl-[acyl-carrier-protein] C-acyltransferase (decarboxylating) (EC 2.3.1.179, 2.3.1.41), encoded by KMAKEL_15480 or KMAKEL_19550 or KMAKEL_19555 or KMAKEL_20850.
- H+ + Dodecanoyl-ACP + Malonyl-acyl-carrierprotein- -> CO2 + 3-oxotetradecanoyl-acp + ACP in the cytosol. dodecanoyl-[acyl-carrier-protein]:malonyl-[acyl-carrier-protein] C-acyltransferase (decarboxylating) (EC 2.3.1.179, 2.3.1.41), encoded by KMAKEL_15480 or KMAKEL_19550 or KMAKEL_19555 or KMAKEL_20850.
- H+ + Butyryl-ACP + Malonyl-acyl-carrierprotein- -> CO2 + 3-Oxohexanoyl-[acp] + ACP in the cytosol. butyryl-[acyl-carrier protein]:malonyl-[acyl-carrier-protein] C-acyltransferase (decarboxylating) (EC 2.3.1.179, 2.3.1.41), encoded by KMAKEL_15480 or KMAKEL_19550 or KMAKEL_19555 or KMAKEL_20850.
- H+ + Decanoyl-ACP + Malonyl-acyl-carrierprotein- -> CO2 + 3-oxododecanoyl-acp + ACP in the cytosol. Decanoyl-[acyl-carrier protein]:malonyl-[acyl-carrier-protein] C-acyltransferase (decarboxylating) (EC 2.3.1.179, 2.3.1.41), encoded by KMAKEL_15480 or KMAKEL_19550 or KMAKEL_19555 or KMAKEL_20850.
- H+ + Hexanoyl-ACP + Malonyl-acyl-carrierprotein- -> CO2 + 3-oxooctanoyl-acp + ACP in the cytosol. hexanoyl-[acyl-carrier protein]:malonyl-[acyl-carrier-protein] C-acyltransferase (decarboxylating) (EC 2.3.1.179, 2.3.1.41), encoded by KMAKEL_15480 or KMAKEL_19550 or KMAKEL_19555 or KMAKEL_20850.

Genes: KMAKEL_15480, KMAKEL_19550, KMAKEL_19555, KMAKEL_20850, KMAKEL_19540